A KEGG organism pathway
Organism: Streptomyces sp. JL1001 (Prokaryotes > Bacteria > Actinomycetota > Streptomyces)
Genes are placed on KEGG's reference pathway by orthology. The organism may not use every step.
Only part of this genome's gene assignments is listed here.

Reactions
  Sulfate => Adenylyl sulfate. ATP + Sulfate <=> Diphosphate + Adenylyl sulfate (R00529, EC 2.7.7.4). Catalysed by sulfate adenylyltransferase subunit 2: cysD (R1Y80_30440).
  Adenylyl sulfate => 3'-Phosphoadenylyl sulfate. ATP + Adenylyl sulfate <=> ADP + 3'-Phosphoadenylyl sulfate (R00509, EC 2.7.1.25). Catalysed by adenylylsulfate kinase: cysC (R1Y80_30445).

This pathway is Sulfur cycle - Streptomyces sp. JL1001.
KEGG pathway stpj01320
Class: Pathway map
